Model Exported from COBRA Toolbox (beggi9/ElAA4): Inorganic Ion Transport and Metabolism
Organism: an organism or community that the file does not name
25 reactions and 31 genes.

- H+ [periplasm] + Calcium [cytoplasm] => H+ [cytoplasm] + Calcium [periplasm]. Calcium (Ca+2) transport out via proton antiport (periplasm), encoded by COBRAProtein357 [BUE86_RS01340].
- Sodium [periplasm] + Calcium [cytoplasm] <=> Sodium [cytoplasm] + Calcium [periplasm]. Calcium / sodium antiporter (1:1), encoded by COBRAProtein360 [BUE86_RS17155].
- Copper [periplasm] => Copper [cytoplasm]. Copper transport in via permease (no H+), encoded by COBRAProtein369 [BUE86_RS17995].
- Magnesium [periplasm] => Magnesium [cytoplasm]. Magnesium (+2) transport in via diffusion, encoded by COBRAProtein407 [BUE86_RS15305].
- H2O [cytoplasm] + ATP [cytoplasm] + Molybdate [periplasm] => H+ [cytoplasm] + ADP [cytoplasm] + Phosphate [cytoplasm] + Molybdate [cytoplasm]. Molybdate transport via ABC system (periplasm) (EC 3.6.3.29), encoded by (COBRAProtein925 [BUE86_RS07655] and COBRAProtein924 [BUE86_RS07650] and COBRAProtein926 [BUE86_RS07660]) or (COBRAProtein931 [BUE86_RS20825] and COBRAProtein930 [BUE86_RS20820] and COBRAProtein929 [BUE86_RS20815] and COBRAProtein927 [BUE86_RS14825]) or (COBRAProtein931 [BUE86_RS20825] and COBRAProtein930 [BUE86_RS20820] and COBRAProtein928 [BUE86_RS20810] and COBRAProtein929 [BUE86_RS20815]).
- H+ [periplasm] + Sodium [cytoplasm] => H+ [cytoplasm] + Sodium [periplasm]. Sodium transport out via proton antiport (cytoplasm to periplasm), encoded by COBRAProtein825 [BUE86_RS07205] or COBRAProtein357 [BUE86_RS01340].
- Ammonium [periplasm] <=> Ammonium [cytoplasm]. Ammonia reversible transport (periplasm), encoded by COBRAProtein974 [BUE86_RS09470].
- H+ [periplasm] + Phosphate [periplasm] => H+ [cytoplasm] + Phosphate [cytoplasm]. Phosphate reversible transport via symport (periplasm), encoded by COBRAProtein1074 [BUE86_RS15660].
- Phosphate [cytoplasm] => Phosphate [periplasm]. Phosphate export via facillated diffusion (periplasm), encoded by COBRAProtein1075 [BUE86_RS13095].
- Sulfate [periplasm] + H+ [periplasm] => H+ [cytoplasm] + Sulfate [cytoplasm]. Sulfate transport in via proton symport (periplasm to cytoplasm), encoded by COBRAProtein1197 [BUE86_RS20870].
- O2 [periplasm] <=> O2 [cytoplasm]. O2 transport via diffusion (periplasm), no gene assigned.
- H+ [periplasm] + Cadmium [cytoplasm] => H+ [cytoplasm] + Cadmium [periplasm]. Cadmium (Cd+2) transport out via proton antiport (periplasm), encoded by COBRAProtein368 [BUE86_RS14815] or COBRAProtein367 [BUE86_RS07720].
- Cadmium [periplasm] => Cadmium [cytoplasm]. Cadmium (+2) transport in via permease (no H+), encoded by COBRAProtein369 [BUE86_RS17995].
- H+ [periplasm] + Co2+ [cytoplasm] => H+ [cytoplasm] + Co2+ [periplasm]. Cobalt (Co+2) transport out via proton antiport (periplasm), encoded by COBRAProtein367 [BUE86_RS07720] or COBRAProtein368 [BUE86_RS14815].
- Co2+ [periplasm] => Co2+ [cytoplasm]. Cobalt transport in via permease (no H+), encoded by COBRAProtein369 [BUE86_RS17995] or COBRAProtein407 [BUE86_RS15305].
- H+ [periplasm] + Fe2+ [cytoplasm] => H+ [cytoplasm] + Fe2+ [periplasm]. Iron (Fe+2) transport out via proton antiport (periplasm), encoded by COBRAProtein368 [BUE86_RS14815].
- Fe2+ [periplasm] => Fe2+ [cytoplasm]. Iron (+2) transport in via permease (no H+), encoded by COBRAProtein369 [BUE86_RS17995].
- 4 H+ + O2 + 4 Fe2+ => 2 H2O + 4 Iron (Fe3+) in the periplasm. Ferroxidase (EC 1.16.3.1), encoded by COBRAProtein425 [BUE86_RS10610] or COBRAProtein599 [BUE86_RS16500].
- H+ [periplasm] + Potassium [periplasm] => H+ [cytoplasm] + Potassium [cytoplasm]. Potassium transport in via proton symport (periplasm), encoded by (COBRAProtein820 [BUE86_RS02030] and COBRAProtein822 [BUE86_RS15455] and COBRAProtein823 [BUE86_RS16670]) or (COBRAProtein820 [BUE86_RS02030] and COBRAProtein823 [BUE86_RS16670] and COBRAProtein824 [BUE86_RS18140]) or COBRAProtein821 [BUE86_RS14465].
- H+ [periplasm] + Potassium [cytoplasm] => H+ [cytoplasm] + Potassium [periplasm]. Potassium transport out via proton antiport (periplasm), encoded by COBRAProtein827 [BUE86_RS16430] or COBRAProtein826 [BUE86_RS10990] or COBRAProtein357 [BUE86_RS01340] or COBRAProtein825 [BUE86_RS07205].
- H+ [periplasm] + Manganese [cytoplasm] => H+ [cytoplasm] + Manganese [periplasm]. Manganese (Mn+2) transport out via proton antiport (periplasm), encoded by COBRAProtein368 [BUE86_RS14815] or COBRAProtein367 [BUE86_RS07720].
- Manganese [periplasm] => Manganese [cytoplasm]. Manganese transport in via permease (no H+), encoded by COBRAProtein369 [BUE86_RS17995].
- H+ [periplasm] + Zinc [cytoplasm] => H+ [cytoplasm] + Zinc [periplasm]. Zinc (Zn+2) transport out via proton antiport (periplasm), encoded by COBRAProtein368 [BUE86_RS14815] or COBRAProtein367 [BUE86_RS07720].
- Zinc [periplasm] => Zinc [cytoplasm]. Zinc transport in via permease (no H+), encoded by COBRAProtein369 [BUE86_RS17995].
- H2O [cytoplasm] + ATP [cytoplasm] + Zinc [periplasm] => H+ [cytoplasm] + ADP [cytoplasm] + Phosphate [cytoplasm] + Zinc [cytoplasm]. Zinc (Zn+2) transport via ABC system (periplasm) (EC 3.6.3.5), encoded by COBRAProtein1312 [BUE86_RS00425] and COBRAProtein1311 [BUE86_RS00420] and COBRAProtein1313 [BUE86_RS00430].

Genes: COBRAProtein357, COBRAProtein360, COBRAProtein368, COBRAProtein367, COBRAProtein369, COBRAProtein407, COBRAProtein425, COBRAProtein599, COBRAProtein820, COBRAProtein822, COBRAProtein823, COBRAProtein824, COBRAProtein821, COBRAProtein827, COBRAProtein826, COBRAProtein825, COBRAProtein925, COBRAProtein924, COBRAProtein926, COBRAProtein931, COBRAProtein930, COBRAProtein929, COBRAProtein927, COBRAProtein928, COBRAProtein974, COBRAProtein1074, COBRAProtein1075, COBRAProtein1197, COBRAProtein1312, COBRAProtein1311, COBRAProtein1313